Reactions with no subsystem in Paracoccus denitrificans (strain Pd 1222) (part 1 of 6)
Subsystem of Path2Models BMID000000140337, a genome-scale metabolic model of Paracoccus denitrificans (strain Pd 1222). It holds 837 reactions and 677 genes.

1. Cystathionine L-homocysteine-lyase (deaminating), EC 4.4.1.8
   H2O + cystathionine <-> homocysteine zwitterion + NH4(+) + pyruvate  (intracellular)
   Genes: Pden_0648

2. MNXR62931_i, EC 1.4.3.19
   H(+) + 2-iminoacetate + H2O <-> NH4(+) + glyoxylate  (intracellular)

3. MNXR23967_i
   H2O + ammoniodiacetate <-> 2 H(+) + glycine + glyoxylate  (intracellular)

4. sarcosine:oxygen oxidoreductase (deaminating), EC 1.4.3.19
   H2O + sarcosine + dioxygen <-> hydrogen peroxide + methylammonium + glyoxylate  (intracellular)
   Genes: MetaCyc_GCVQ_4949_MONOMER or MetaCyc_GCVQ_4950_MONOMER or MetaCyc_GCVQ_4952_MONOMER or MetaCyc_GCVQ_522_MONOMER or MetaCyc_GCVQ_525_MONOMER or MetaCyc_GCVQ_526_MONOMER

5. MNXR3074_i, EC 4.1.3.1
   D-threo-isocitrate(3-) <-> succinate(2-) + glyoxylate  (intracellular)
   Genes: MetaCyc_GCVQ_1378_MONOMER

6. MNXR22522_i
   2 H2O + acetyl-CoA(4-) <-> 5 H(+) + CoA + glyoxylate  (intracellular)

7. nitrilotriacetate,FMNH2:oxygen oxidoreductase (glyoxylate-forming), EC 1.14.14.10
   H2O + ammoniodiacetate + flavin mononucleotide + glyoxylate <-> FMNH2 + dioxygen + nitrilotriacetate  (intracellular)
   Genes: MetaCyc_GCVQ_4149_MONOMER

8. Alkanal,reduced-FMN:oxygen oxidoreductase (1-hydroxylating, luminescing), EC 1.14.14.3
   2 H(+) + H2O + hnu + flavin mononucleotide + fatty acid anion <-> FMNH2 + aldehyde + dioxygen  (intracellular)
   Genes: MetaCyc_GCVQ_4944_MONOMER or MetaCyc_GCVQ_209_MONOMER or MetaCyc_GCVQ_226_MONOMER or MetaCyc_GCVQ_232_MONOMER or MetaCyc_GCVQ_236_MONOMER or MetaCyc_GCVQ_332_MONOMER or MetaCyc_GCVQ_411_MONOMER or MetaCyc_GCVQ_1134_MONOMER

9. aldehyde:NADP+ oxidoreductase, EC 1.2.1.4, 1.2.1.5
   H2O + aldehyde + NADP(+) <-> 2 H(+) + NADPH + fatty acid anion  (intracellular)
   Genes: MetaCyc_GCVQ_4591_MONOMER or MetaCyc_GCVQ_4708_MONOMER or MetaCyc_GCVQ_4795_MONOMER or MetaCyc_GCVQ_4847_MONOMER or MetaCyc_GCVQ_4908_MONOMER or MetaCyc_GCVQ_5014_MONOMER or MetaCyc_GCVQ_3256_MONOMER or MetaCyc_GCVQ_3273_MONOMER or MetaCyc_GCVQ_3305_MONOMER or MetaCyc_GCVQ_3309_MONOMER or MetaCyc_GCVQ_4459_MONOMER or MetaCyc_GCVQ_187_MONOMER or MetaCyc_GCVQ_1269_MONOMER or MetaCyc_GCVQ_2029_MONOMER or MetaCyc_GCVQ_2796_MONOMER

10. Carboxylic-ester hydrolase, EC 3.1.1.1
   H(+) + fatty acid anion + a primary alcohol <-> carboxylic ester + H2O  (intracellular)
   Genes: MetaCyc_GCVQ_3989_MONOMER or MetaCyc_GCVQ_19_MONOMER

11. Monocarboxylic acid amide amidohydrolase, EC 3.5.1.4
   H2O + monocarboxylic acid amide <-> H(+) + NH4(+) + fatty acid anion  (intracellular)
   Genes: MetaCyc_GCVQ_5097_MONOMER or MetaCyc_GCVQ_3104_MONOMER or MetaCyc_GCVQ_2712_MONOMER or MetaCyc_GCVQ_3098_MONOMER

12. MNXR63220_i, EC 1.2.1.3
   H2O + fatty aldehyde + NAD(+) <-> H(+) + NADH(2-) + fatty acid anion  (intracellular)
   Genes: MetaCyc_GCVQ_3941_MONOMER or MetaCyc_GCVQ_1066_MONOMER or MetaCyc_GCVQ_1068_MONOMER or MetaCyc_GCVQ_2406_MONOMER

13. N-Acyl-L-aspartate amidohydrolase, EC 3.5.1.15
   H2O + N-acyl-L-aspartic acid <-> L-aspartate(1-) + fatty acid anion  (intracellular)
   Genes: MetaCyc_GCVQ_294_MONOMER

14. MNXR20784_i, EC 6.3.4.5
   H(+) + canavaninosuccinate + diphosphate(3-) + AMP <-> O-ureidohomoserine + ATP + L-aspartate(1-)  (intracellular)
   Genes: MetaCyc_GCVQ_509_MONOMER

15. MNXR36924_i, EC 3.4.13.21
   an L-amino acid + L-aspartate(1-) <-> a dipetide with aspartate at N-terminal + H2O  (intracellular)
   Genes: MetaCyc_GCVQ_4666_MONOMER

16. 2-Propyn-1-al:NAD+ oxidoreductase, EC 1.2.1.3
   H2O + prop-2-ynal + NAD(+) <-> 2 H(+) + NADH(2-) + propynoate  (intracellular)
   Genes: Pden_1051 or Pden_1054 or Pden_1254 or Pden_2366 or Pden_2755 or Pden_3898 or Pden_4971

17. pyruvate:NAD+ 2-oxidoreductase (CoA-acetylating), EC 1.2.1.-, 1.2.1.51, 1.2.4.1, 1.8.1.4, 2.3.1.12
   CoA + pyruvate + NAD(+) <-> NADH(2-) + CO(2) + acetyl-CoA(4-)  (intracellular)
   Genes: Pden_0551 or Pden_0611 or Pden_3890 or Pden_3891 or Pden_3892 or Pden_4760 or Pden_4983 or Pden_4984 or Pden_4985

18. Acetyl-CoA:carbon-dioxide ligase (ADP-forming), EC 6.4.1.2
   acetyl-CoA(4-) + Carboxybiotin-carboxyl-carrier protein <-> malonyl-CoA(5-) + Holo-[carboxylase]  (intracellular)
   Genes: Pden_1271 or Pden_1272 or Pden_1987 or Pden_2339 or Pden_0323

19. biotin-carboxyl-carrier-protein:carbon-dioxide ligase (ADP-forming), EC 6.3.4.14
   ATP + bicarbonate + Holo-[carboxylase] <-> Carboxybiotin-carboxyl-carrier protein + ADP + phosphate  (intracellular)
   Genes: Pden_0323 or Pden_1271 or Pden_1272 or Pden_1987 or Pden_2339

20. (E)-Glutaconate CoA-transferase, EC 2.8.3.12
   acetate + trans-glutaconyl-CoA <-> acetyl-CoA(4-) + (E)-glutaconate(2-)  (intracellular)
   Genes: MetaCyc_GCVQ_4643_MONOMER

21. MNXR61944_i, EC 2.3.1.86
   H(+) + NADH(2-) + acetyl-CoA(4-) + NADPH + malonyl-CoA <-> CoA + CO(2) + acyl-CoA + NADP(+) + NAD(+)  (intracellular)
   Genes: MetaCyc_GCVQ_4633_MONOMER or MetaCyc_GCVQ_4863_MONOMER or MetaCyc_GCVQ_1122_MONOMER or MetaCyc_GCVQ_2044_MONOMER

22. 3-methyl-2-oxobutanoate:[dihydrolipoyllysine-residue (2-methylpropanoyl)transferase] lipoyllysine 2-oxidoreductase (decarboxylating, acceptor-2-methylpropanoylating), EC 1.2.4.4
   H(+) + 3-methyl-2-oxobutanoate + Enzyme N6-(lipoyl)lysine <-> CO(2) + [Dihydrolipoyllysine-residue (2-methylpropanoyl)transferase] S-(2-methylpropanoyl)dihydrolipoyllysine  (intracellular)
   Genes: Pden_1604 or Pden_4757 or Pden_4758

23. (S)-3-Methyl-2-oxopentanoate:[dihydrolipoyllysine-residue (2-methylpropanoyl)transferase] lipoyllysine 2-oxidoreductase (decarboxylating, acceptor-2-methylpropanoylating), EC 1.2.4.4
   H(+) + (S)-3-methyl-2-oxovalerate + Enzyme N6-(lipoyl)lysine <-> CO(2) + [Dihydrolipoyllysine-residue (2-methylpropanoyl)transferase] S-(2-methylbutanoyl)dihydrolipoyllysine  (intracellular)
   Genes: Pden_1604 or Pden_4757 or Pden_4758

24. 4-methyl-2-oxopentanoate:[dihydrolipoyllysine-residue (2-methylpropanoyl)transferase] lipoyllysine 2-oxidoreductase (decarboxylating, acceptor-2-methylpropanoylating), EC 1.2.4.4
   H(+) + 4-methyl-2-oxopentanoate + Enzyme N6-(lipoyl)lysine <-> CO(2) + [Dihydrolipoyllysine-residue (2-methylpropanoyl)transferase] S-(3-methylbutanoyl)dihydrolipoyllysine  (intracellular)
   Genes: Pden_1604 or Pden_4757 or Pden_4758

25. 2-Oxoglutarate dehydrogenase complex, EC 1.2.1.52, 1.2.4.2, 1.8.1.4, 2.3.1.61
   CoA + 2-oxoglutarate + NAD(+) <-> NADH(2-) + CO(2) + succinyl-CoA(5-)  (intracellular)
   Genes: Pden_0551 or Pden_0554 or Pden_0555 or Pden_0611 or Pden_1603 or Pden_4760

26. 2-oxoglutarate:[dihydrolipoyllysine-residue succinyltransferase]-lipoyllysine 2-oxidoreductase (decarboxylating, acceptor-succinylating), EC 1.2.4.2
   2 H(+) + 2-oxoglutarate + Enzyme N6-(lipoyl)lysine <-> CO(2) + [Dihydrolipoyllysine-residue succinyltransferase] S-succinyldihydrolipoyllysine  (intracellular)
   Genes: Pden_0551 or Pden_0554 or Pden_0555 or Pden_0611 or Pden_1603 or Pden_4760

27. R09094
   H(+) + formate <-> CO(2) + H2  (intracellular)
   Genes: Pden_1161 or Pden_2827 or Pden_2828 or Pden_2829 or Pden_2854 or Pden_2856 or Pden_2858

28. RXN-13158.c, EC 1.1.1.85
   NAD(+) + (2R,3S)-3-isopropylmalate(2-) <-> NADH(2-) + CO(2) + 4-methyl-2-oxopentanoate  (intracellular)
   Genes: Pden_0440 or MetaCyc_GCVQ_5013_MONOMER or MetaCyc_GCVQ_448_MONOMER

29. MNXR61998_i, EC 1.2.4.4
   H(+) + 4-methyl-2-oxopentanoate + an [apo BCAA dehydrogenase E2 protein] N6-lipoyl-L-lysine <-> a [apo BCAA dehydrogenase E2 protein] N6-S-[3-methylbutanoyl]dihydrolipoyl-L-lysine + CO(2)  (intracellular)
   Genes: MetaCyc_GCVQ_4800_MONOMER

30. MNXR63289_i
   H(+) + 2-acetyllactate + an oxidized electron acceptor <-> CO(2) + butane-2,3-dione + AH2  (intracellular)

31. succinate:acceptor oxidoreductase, EC 1.3.99.1
   AH2 + fumarate(2-) <-> succinate(2-) + an oxidized electron acceptor  (intracellular)
   Genes: Pden_0567 or Pden_0568 or Pden_0569 or Pden_0572 or Pden_3020 or Pden_3021 or Pden_3022 or MetaCyc_GCVQ_3065_MONOMER or MetaCyc_GCVQ_3586_MONOMER or MetaCyc_GCVQ_578_MONOMER or MetaCyc_GCVQ_583_MONOMER

32. MNXR57578_i, EC 4.1.99.19
   2 H(+) + 2-iminoacetate + 5'-deoxyadenosine + L-methionine zwitterion + 4-methylphenol + an oxidized electron acceptor <-> S-adenosyl-L-methionine + AH2 + L-tyrosine zwitterion  (intracellular)

33. MNXR62255_i
   2 H(+) + ascorbate + an oxidized electron acceptor <-> AH2 + Ascorbate radical  (intracellular)

34. formate:acceptor oxidoreductase, EC 1.1.99.33
   H(+) + formate + an oxidized electron acceptor <-> CO(2) + AH2  (intracellular)
   Genes: MetaCyc_GCVQ_2898_MONOMER or MetaCyc_GCVQ_2869_MONOMER or MetaCyc_GCVQ_2870_MONOMER

35. MNXR62000_i
   pyruvate + AH2 <-> (S)-lactate + an oxidized electron acceptor  (intracellular)
   Genes: MetaCyc_GCVQ_4898_MONOMER or MetaCyc_GCVQ_4909_MONOMER or MetaCyc_GCVQ_955_MONOMER

36. MNXR63425_i, EC 1.5.1.-
   4 H(+) + 2 4-hydroxy-1-pyrroline-2-carboxylate + AH2 <-> 2 cis-4-hydroxy-D-proline zwitterion + an oxidized electron acceptor  (intracellular)

37. MNXR62089_i, EC 1.1.99.-
   octan-1-ol + an oxidized electron acceptor <-> AH2 + octanal  (intracellular)
   Genes: MetaCyc_GCVQ_188_MONOMER

38. hydrogen:(acceptor) oxidoreductase, EC 1.12.1.2, 1.12.2.1, 1.12.99.6
   AH2 <-> an oxidized electron acceptor + H2  (intracellular)
   Genes: MetaCyc_GCVQ_3145_MONOMER or MetaCyc_GCVQ_3142_MONOMER

39. ammonia monooxygenase, EC 1.14.99.39
   H2O + hydroxylamine + an oxidized electron acceptor <-> NH4(+) + AH2 + dioxygen  (intracellular)

40. MNXR62055_i, EC 1.14.-.-
   H2O + 3-demethylubiquinol-8 + an oxidized electron acceptor <-> 5-methoxy-2-methyl-3-octaprenylhydroquinone + AH2 + dioxygen  (intracellular)
   Genes: MetaCyc_GCVQ_3985_MONOMER

41. MNXR36762_i, EC 2.1.1.201
   H(+) + 5-methoxy-2-methyl-3-octaprenylhydroquinone + S-adenosyl-L-homocysteine <-> S-adenosyl-L-methionine + 6-methoxy-2-octaprenylhydroquinone  (intracellular)
   Genes: MetaCyc_GCVQ_4554_MONOMER

42. MNXR36761_i, EC 1.14.13.-
   H2O + NADP(+) + 6-methoxy-2-octaprenylhydroquinone <-> H(+) + 2-methoxy-6-(all-trans-octaprenyl)phenol + dioxygen + NADPH  (intracellular)
   Genes: MetaCyc_GCVQ_3985_MONOMER

43. L-phenylalanine,tetrahydrobiopterin:oxygen oxidoreductase(4-hydroxylating), EC 1.14.16.1
   5,6,7,8-tetrahydrobiopterin + dioxygen + L-phenylalanine <-> 4a-hydroxytetrahydrobiopterin + L-tyrosine zwitterion  (intracellular)

44. MNXR37718_i, EC 4.2.1.96
   4a-hydroxytetrahydrobiopterin <-> H2O + 7,8-dihydrobiopterin  (intracellular)
   Genes: MetaCyc_GCVQ_2023_MONOMER

45. MNXR37719_i, EC 1.5.1.-
   5,6,7,8-tetrahydrobiopterin + NAD(+) <-> H(+) + NADH(2-) + 7,8-dihydrobiopterin  (intracellular)

46. L-Histidinol:NAD+ oxidoreductase, EC 1.1.1.23
   3 H(+) + 2 NADH(2-) + L-histidine zwitterion <-> L-histidinol(1+) + H2O + 2 NAD(+)  (intracellular)
   Genes: Pden_1959 or MetaCyc_GCVQ_3622_MONOMER or MetaCyc_GCVQ_1105_MONOMER or MetaCyc_GCVQ_1989_MONOMER

47. fluoroacetaldehyde:NAD+ oxidoreductase, EC 1.2.1.69
   H2O + fluoroacetaldehyde + NAD(+) <-> 2 H(+) + NADH(2-) + fluoroacetate  (intracellular)

48. MNXR6821_i, EC 1.1.1.11
   H(+) + NADH(2-) + D-xylulose <-> D-arabinitol + NAD(+)  (intracellular)

49. acetyl-CoA:acetoin O-acetyltransferase, EC 2.3.1.190
   H(+) + NADH(2-) + acetyl-CoA(4-) + acetaldehyde <-> CoA + acetoin + NAD(+)  (intracellular)

50. Dihydrolipoamide:NAD+ oxidoreductase, EC 1.8.1.4
   H(+) + NADH(2-) + lipoamide <-> (R)-dihydrolipoamide + NAD(+)  (intracellular)
   Genes: MetaCyc_GCVQ_4803_MONOMER or MetaCyc_GCVQ_562_MONOMER or MetaCyc_GCVQ_622_MONOMER

51. MNXR22918_i, EC 1.8.1.4
   H(+) + NADH(2-) + an [apo BCAA dehydrogenase E2 protein] N6-lipoyl-L-lysine <-> an [apo BCAA dehydrogenase E2 protein] N6-dihydrolipoyl-L-lysine + NAD(+)  (intracellular)
   Genes: MetaCyc_GCVQ_622_MONOMER

52. MNXR37192_i, EC 2.3.1.168
   2-methylbutanoyl-CoA + an [apo BCAA dehydrogenase E2 protein] N6-dihydrolipoyl-L-lysine <-> [lipoamide acyltransferase] N6-S-[2-methylbutanoyl]dihydrolipoyl-L-lysine + CoA  (intracellular)

53. MNXR20554_i, EC 1.2.4.4
   (S)-3-methyl-2-oxovalerate + an [apo BCAA dehydrogenase E2 protein] N6-lipoyl-L-lysine <-> [lipoamide acyltransferase] N6-S-[2-methylbutanoyl]dihydrolipoyl-L-lysine + CO(2)  (intracellular)
   Genes: MetaCyc_GCVQ_5026_MONOMER or MetaCyc_GCVQ_4800_MONOMER

54. MNXR63219_i
   H(+) + a 2(R)-hydroperoxy fatty acid <-> CO(2) + H2O + fatty aldehyde  (intracellular)

55. MNXR64148_i, EC 1.2.1.-
   H2O + fatty aldehyde + NAD(+) <-> 2 H(+) + NADH(2-) + a straight chain 2,3,4-saturated fatty acid  (intracellular)
   Genes: MetaCyc_GCVQ_3941_MONOMER or MetaCyc_GCVQ_1066_MONOMER or MetaCyc_GCVQ_1068_MONOMER or MetaCyc_GCVQ_2406_MONOMER

56. MNXR22348_i
   NADH(2-) + H2O <-> (6S)-6beta-hydroxy-1,4,5,6-tetrahydronicotinamide adenine dinucleotide  (intracellular)

57. MNXR22349_i
   NADH(2-) + H2O <-> (6R)-6beta-hydroxy-1,4,5,6-tetrahydronicotinamide adenine dinucleotide  (intracellular)

58. MNXR24110_i, EC 1.8.1.4
   H(+) + NADH(2-) + a [pyruvate dehydrogenase E2 protein] N6-lipoyl-L-lysine <-> a [pyruvate dehydrogenase E2 protein] N6-dihydrolipoyl-L-lysine + NAD(+)  (intracellular)
   Genes: MetaCyc_GCVQ_622_MONOMER

59. MNXR24111_i, EC 2.3.1.12
   CoA + a [pyruvate dehydrogenase E2 protein] N6-S-acetyldihydrolipoyl-L-lysine <-> a [pyruvate dehydrogenase E2 protein] N6-dihydrolipoyl-L-lysine + acetyl-CoA(4-)  (intracellular)

60. MNXR62625_i, EC 2.3.1.9
   CoA + β-ketovaleryl-CoA <-> acetyl-CoA(4-) + propanoyl-CoA  (intracellular)
   Genes: MetaCyc_GCVQ_4854_MONOMER or MetaCyc_GCVQ_4862_MONOMER or MetaCyc_GCVQ_5065_MONOMER or MetaCyc_GCVQ_2912_MONOMER or MetaCyc_GCVQ_2949_MONOMER or MetaCyc_GCVQ_2065_MONOMER or MetaCyc_GCVQ_2704_MONOMER

61. MNXR62028_i, EC 2.3.1.9
   CoA + 2-methylacetoacetyl-CoA(4-) <-> acetyl-CoA(4-) + propanoyl-CoA  (intracellular)
   Genes: MetaCyc_GCVQ_4854_MONOMER or MetaCyc_GCVQ_4862_MONOMER or MetaCyc_GCVQ_5065_MONOMER or MetaCyc_GCVQ_2912_MONOMER or MetaCyc_GCVQ_2949_MONOMER or MetaCyc_GCVQ_2065_MONOMER or MetaCyc_GCVQ_2704_MONOMER

62. MNXR62675_i, EC 1.2.1.-
   H(+) + NADH(2-) + propanoyl-CoA <-> CoA + NAD(+) + propanal  (intracellular)

63. MNXR22917_i, EC 1.8.1.4
   H(+) + NADH(2-) + a [2-oxoglutarate dehydrogenase E2 protein] N6-lipoyl-L-lysine <-> a [2-oxoglutarate dehydrogenase E2 protein] N6-dihydrolipoyl-L-lysine + NAD(+)  (intracellular)
   Genes: MetaCyc_GCVQ_622_MONOMER

64. MNXR63852_i, EC 2.3.1.61
   H(+) + a [2-oxoglutarate dehydrogenase E2 protein] N6-dihydrolipoyl-L-lysine + succinyl-CoA <-> CoA + a [2-oxoglutarate dehydrogenase E2 protein] N6-S-succinyldihydrolipoyl-L-lysine  (intracellular)
   Genes: MetaCyc_GCVQ_3933_MONOMER or MetaCyc_GCVQ_565_MONOMER or MetaCyc_GCVQ_1621_MONOMER

65. MNXR19607_i, EC 1.2.4.2
   2 H(+) + a [2-oxoglutarate dehydrogenase E2 protein] N6-lipoyl-L-lysine + 2-oxoglutarate <-> a [2-oxoglutarate dehydrogenase E2 protein] N6-S-succinyldihydrolipoyl-L-lysine + CO(2)  (intracellular)
   Genes: MetaCyc_GCVQ_5128_MONOMER or MetaCyc_GCVQ_566_MONOMER

66. MNXR24112_i, EC 1.2.4.1
   H(+) + pyruvate + a [pyruvate dehydrogenase E2 protein] N6-lipoyl-L-lysine <-> CO(2) + a [pyruvate dehydrogenase E2 protein] N6-S-acetyldihydrolipoyl-L-lysine  (intracellular)
   Genes: MetaCyc_GCVQ_5028_MONOMER or MetaCyc_GCVQ_3934_MONOMER or MetaCyc_GCVQ_3935_MONOMER

67. MNXR62612_i
   Thiamine diphosphate + a [pyruvate dehydrogenase E2 protein] N6-S-acetyldihydrolipoyl-L-lysine <-> a [pyruvate dehydrogenase E2 protein] N6-lipoyl-L-lysine + 2-Hydroxyethyl-ThPP  (intracellular)
   Genes: MetaCyc_GCVQ_5028_MONOMER or MetaCyc_GCVQ_3934_MONOMER or MetaCyc_GCVQ_3935_MONOMER

68. 2-Acetolactate pyruvate-lyase (carboxylating), EC 2.2.1.6
   pyruvate + 2-Hydroxyethyl-ThPP <-> H(+) + 2-acetyllactate + Thiamine diphosphate  (intracellular)
   Genes: Pden_0633 or Pden_1092 or Pden_2169 or Pden_2170 or Pden_3275 or Pden_4594 or Pden_4942

69. MNXR57101_i, EC 2.7.6.2
   H(+) + AMP + Thiamine diphosphate <-> ATP + thiamine(1+)  (intracellular)
   Genes: MetaCyc_GCVQ_616_MONOMER

70. MNXR5047_i, EC 3.1.3.2
   H2O + thiamine(1+) monophosphate(2-) <-> thiamine(1+) + phosphate  (intracellular)
   Genes: MetaCyc_GCVQ_4697_MONOMER or MetaCyc_GCVQ_2772_MONOMER

71. MNXR55115_i, EC 3.5.1.6
   H(+) + H(+) + 3-ureido-isobutyrate + H2O <-> CO(2) + NH4(+) + (R)-3-aminoisobutyric acid zwitterion  (intracellular)

72. MNXR22886_i, EC 4.1.1.72
   H(+) + 3-methyl-2-oxobutanoate <-> CO(2) + isobutyraldehyde  (intracellular)

73. MNXR22890_i, EC 1.1.1.1
   H(+) + NADH(2-) + isobutyraldehyde <-> isobutanol + NAD(+)  (intracellular)
   Genes: MetaCyc_GCVQ_4883_MONOMER or MetaCyc_GCVQ_4974_MONOMER or MetaCyc_GCVQ_5023_MONOMER or MetaCyc_GCVQ_5034_MONOMER or MetaCyc_GCVQ_5106_MONOMER or MetaCyc_GCVQ_3091_MONOMER or MetaCyc_GCVQ_3257_MONOMER or MetaCyc_GCVQ_4248_MONOMER or MetaCyc_GCVQ_16_MONOMER or MetaCyc_GCVQ_297_MONOMER or MetaCyc_GCVQ_1121_MONOMER or MetaCyc_GCVQ_1199_MONOMER or MetaCyc_GCVQ_1405_MONOMER or MetaCyc_GCVQ_2203_MONOMER or MetaCyc_GCVQ_2309_MONOMER or MetaCyc_GCVQ_2407_MONOMER

74. MNXR61473_i, EC 1.8.1.4
   H(+) + NADH(2-) + a [lipoyl-carrier protein] N6-lipoyl-L-lysine <-> a [lipoyl-carrier protein] N6-dihydrolipoyl-L-lysine + NAD(+)  (intracellular)
   Genes: MetaCyc_GCVQ_4803_MONOMER or MetaCyc_GCVQ_562_MONOMER or MetaCyc_GCVQ_622_MONOMER

75. MNXR23378_i, EC 1.8.1.4
   H(+) + NADH(2-) + a [glycine-cleavage complex H protein] N6-lipoyl-L-lysine <-> a [glycine-cleavage complex H protein] N6-dihydrolipoyl-L-lysine + NAD(+)  (intracellular)
   Genes: MetaCyc_GCVQ_4803_MONOMER or MetaCyc_GCVQ_562_MONOMER

76. MNXR20390_i, EC 2.1.2.10
   a [glycine-cleavage complex H protein] N6-aminomethyldihydrolipoyl-L-lysine + (6S)-5,6,7,8-tetrahydrofolate <-> a [glycine-cleavage complex H protein] N6-dihydrolipoyl-L-lysine + NH4(+) + (6R)-5,10-methylenetetrahydrofolate  (intracellular)
   Genes: MetaCyc_GCVQ_742_MONOMER or MetaCyc_GCVQ_2388_MONOMER

77. R09093
   (6R)-5,10-methylenetetrahydrofolate + H2O <-> formaldehyde + (6S)-5,6,7,8-tetrahydrofolate  (intracellular)

78. methanol:hydrogen-peroxide oxidoreductase, EC 1.11.1.21, 1.11.1.6, 1.11.1.7
   2 H2O + formaldehyde <-> methanol + hydrogen peroxide  (intracellular)
   Genes: Pden_4611 or Pden_2497 or Pden_2993 or Pden_2996 or Pden_2994 or Pden_2995 or Pden_2999 or Pden_3000 or Pden_3001 or Pden_3002 or Pden_3003

79. MNXR21002_i, EC 3.1.1.1
   H(+) + methanol + indole-3-acetate <-> methyl indole-3-acetate + H2O  (intracellular)
   Genes: MetaCyc_GCVQ_3989_MONOMER or MetaCyc_GCVQ_19_MONOMER

80. MNXR24752_i, EC 3.1.1.1
   H(+) + methanol + salicylate <-> methyl salicylate + H2O  (intracellular)
   Genes: MetaCyc_GCVQ_3989_MONOMER or MetaCyc_GCVQ_19_MONOMER

81. MNXR62209_i, EC 3.1.1.1
   H2O + methyl (-)-jasmonate <-> H(+) + methanol + jasmonate  (intracellular)
   Genes: MetaCyc_GCVQ_3989_MONOMER or MetaCyc_GCVQ_19_MONOMER

82. MNXR21513_i, EC 3.1.1.85
   H(+) + a pimelyl-[acp] + methanol <-> a pimelyl-[acp] methyl ester + H2O  (intracellular)

83. MNXR21512_i, EC 1.3.1.10
   H(+) + an enoylpimelyl-[acp] methyl ester + NADPH <-> a pimelyl-[acp] methyl ester + NADP(+)  (intracellular)
   Genes: MetaCyc_GCVQ_869_MONOMER

84. MNXR23861_i, EC 1.1.1.100
   H(+) + NADPH + an acetoacetyl-[acp] <-> NADP(+) + a (R)-3-hydroxybutanoyl-[acp]  (intracellular)
   Genes: MetaCyc_GCVQ_4633_MONOMER or MetaCyc_GCVQ_4863_MONOMER or MetaCyc_GCVQ_1122_MONOMER or MetaCyc_GCVQ_1270_MONOMER or MetaCyc_GCVQ_2044_MONOMER

85. MNXR20006_i, EC 4.2.1.59
   H2O + a crotonyl-[acp] <-> a (R)-3-hydroxybutanoyl-[acp]  (intracellular)
   Genes: MetaCyc_GCVQ_4633_MONOMER or MetaCyc_GCVQ_4863_MONOMER or MetaCyc_GCVQ_1122_MONOMER or MetaCyc_GCVQ_2044_MONOMER

86. RXN3O-5293
   a stearoyl-[acp] + NADP(+) <-> a trans-octadec-2-enoyl-[acp] + NADPH + H(+)  (intracellular)
   Genes: MetaCyc_GCVQ_4633_MONOMER or MetaCyc_GCVQ_4863_MONOMER or MetaCyc_GCVQ_869_MONOMER or MetaCyc_GCVQ_1122_MONOMER or MetaCyc_GCVQ_2044_MONOMER

87. MNXR23933_i, EC 4.2.1.59
   a trans-octadec-2-enoyl-[acp] + H2O <-> a (R)-3-hydroxystearoyl-[acp]  (intracellular)

88. MNXR23932_i, EC 1.1.1.100
   H(+) + a 3-oxo-stearoyl-[acp] + NADPH <-> a (R)-3-hydroxystearoyl-[acp] + NADP(+)  (intracellular)
   Genes: MetaCyc_GCVQ_4633_MONOMER or MetaCyc_GCVQ_4863_MONOMER or MetaCyc_GCVQ_1122_MONOMER or MetaCyc_GCVQ_1270_MONOMER or MetaCyc_GCVQ_2044_MONOMER

89. MNXR23864_i, EC 1.1.1.100
   H(+) + NADPH + a 3-oxo-hexanoyl-[acp] <-> an (R)-3-hydroxyhexanoyl-[acp] + NADP(+)  (intracellular)
   Genes: MetaCyc_GCVQ_4633_MONOMER or MetaCyc_GCVQ_4863_MONOMER or MetaCyc_GCVQ_1122_MONOMER or MetaCyc_GCVQ_1270_MONOMER or MetaCyc_GCVQ_2044_MONOMER

90. MNXR23865_i, EC 4.2.1.59
   H2O + a trans hex-2-enoyl-[acp] <-> an (R)-3-hydroxyhexanoyl-[acp]  (intracellular)

91. MNXR23880_i, EC 1.3.1.39
   H(+) + NADPH + a trans tetradec-2-enoyl-[acp] <-> NADP(+) + a myristoyl-[acp]  (intracellular)
   Genes: MetaCyc_GCVQ_4633_MONOMER or MetaCyc_GCVQ_4863_MONOMER or MetaCyc_GCVQ_1122_MONOMER or MetaCyc_GCVQ_2044_MONOMER

92. MNXR37201_i, EC 2.3.1.-
   holo-[acyl-carrier protein] + Kdo2-lipid A(6-) <-> (KDO)2-(lauroyl)-lipid IVA + a myristoyl-[acp]  (intracellular)
   Genes: MetaCyc_GCVQ_1288_MONOMER

93. MNXR37202_i, EC 2.3.1.-
   (KDO)2-(palmitoleoyl-myristoyl)-lipid A + holo-[acyl-carrier protein] <-> a myristoyl-[acp] + (KDO)2-(palmitoleoyl)-lipid IVA  (intracellular)

94. MNXR63797_i, EC 2.3.1.41
   H(+) + a myristoyl-[acp] + malonyl-CoA <-> CoA + CO(2) + a 3-oxo-palmitoyl-[acp]  (intracellular)
   Genes: MetaCyc_GCVQ_848_MONOMER or MetaCyc_GCVQ_1258_MONOMER or MetaCyc_GCVQ_4633_MONOMER or MetaCyc_GCVQ_4863_MONOMER or MetaCyc_GCVQ_2946_MONOMER or MetaCyc_GCVQ_680_MONOMER or MetaCyc_GCVQ_1122_MONOMER or MetaCyc_GCVQ_1887_MONOMER or MetaCyc_GCVQ_2044_MONOMER or MetaCyc_GCVQ_2479_MONOMER

95. MNXR23882_i, EC 1.1.1.100
   H(+) + NADPH + a 3-oxo-palmitoyl-[acp] <-> an (R)-3-hydroxypalmitoyl-[acp] + NADP(+)  (intracellular)

96. MNXR20008_i, EC 4.2.1.59
   H2O + a trans hexadecenoyl-[acp] <-> an (R)-3-hydroxypalmitoyl-[acp]  (intracellular)

97. MNXR23883_i, EC 1.3.1.39
   H(+) + NADPH + a trans hexadecenoyl-[acp] <-> a palmitoyl-[acp] + NADP(+)  (intracellular)
   Genes: MetaCyc_GCVQ_4633_MONOMER or MetaCyc_GCVQ_4863_MONOMER or MetaCyc_GCVQ_1122_MONOMER or MetaCyc_GCVQ_2044_MONOMER

98. RXN3O-1803
   a palmitoyl-[acp] + a malonyl-[acp] <-> a 3-oxo-stearoyl-[acp] + CO(2) + holo-[acyl-carrier protein]  (intracellular)
   Genes: MetaCyc_GCVQ_4633_MONOMER or MetaCyc_GCVQ_4863_MONOMER or MetaCyc_GCVQ_2946_MONOMER or MetaCyc_GCVQ_680_MONOMER or MetaCyc_GCVQ_1122_MONOMER or MetaCyc_GCVQ_1887_MONOMER or MetaCyc_GCVQ_2044_MONOMER or MetaCyc_GCVQ_2479_MONOMER

99. MNXR63788_i, EC 2.3.1.41
   H(+) + a palmitoyl-[acp] + malonyl-CoA <-> a 3-oxo-stearoyl-[acp] + CoA + CO(2)  (intracellular)
   Genes: MetaCyc_GCVQ_848_MONOMER or MetaCyc_GCVQ_1258_MONOMER or MetaCyc_GCVQ_2946_MONOMER or MetaCyc_GCVQ_680_MONOMER or MetaCyc_GCVQ_1887_MONOMER or MetaCyc_GCVQ_2479_MONOMER

100. MNXR11510_i, EC 6.3.4.6
   2 H(+) + urea-1-carboxylate + ADP + phosphate <-> urea + CO(2) + H2O + ATP  (intracellular)
   Genes: MetaCyc_GCVQ_3474_MONOMER

101. MNXR22038_i
   H(+) + a reduced hydrogenase 3 + CO(2) <-> an oxidized hydrogenase 3 + formate  (intracellular)
   Genes: MetaCyc_GCVQ_2898_MONOMER or MetaCyc_GCVQ_2869_MONOMER or MetaCyc_GCVQ_2870_MONOMER

102. MNXR62576_i
   2 H(+) + a reduced hydrogenase 3 <-> an oxidized hydrogenase 3 + H2  (intracellular)

103. MNXR63898_i, EC 1.12.99.6
   2 H(+) + H2 + a menaquinone <-> 2 H(+) + a menaquinol  (intracellular)
   Genes: MetaCyc_GCVQ_3140_MONOMER or MetaCyc_GCVQ_3143_MONOMER or MetaCyc_GCVQ_3142_MONOMER

104. MNXR52112_i, EC 1.3.5.4
   succinate(2-) + a menaquinone <-> a menaquinol + fumarate(2-)  (intracellular)
   Genes: MetaCyc_GCVQ_3586_MONOMER

105. MNXR52452_i, EC 1.1.5.4
   a menaquinol + oxaloacetate <-> a menaquinone + (S)-malate  (intracellular)

106. MNXR52040_i, EC 1.1.5.6
   2 H(+) + formate + a menaquinone <-> H(+) + CO(2) + a menaquinol  (intracellular)
   Genes: MetaCyc_GCVQ_2896_MONOMER

107. MNXR62553_i, EC 1.7.5.2
   H2O + dinitrogen oxide + a menaquinone <-> 2 nitric oxide + a menaquinol  (intracellular)

108. MNXR52426_i, EC 1.7.5.1
   2 H(+) + nitrite + H2O + a menaquinone <-> 2 H(+) + nitrate + a menaquinol  (intracellular)
   Genes: MetaCyc_GCVQ_4762_MONOMER or MetaCyc_GCVQ_4275_MONOMER or MetaCyc_GCVQ_4277_MONOMER or MetaCyc_GCVQ_4278_MONOMER

109. MNXR63934_i, EC 1.3.5.3
   protoporphyrinogen(2-) + 3 a menaquinone <-> 3 a menaquinol + Protoporphyrin  (intracellular)

110. nitric oxide, NADPH2:oxygen oxidoreductase, EC 1.14.12.17
   H(+) + 2 nitrate + NADP(+) <-> 2 nitric oxide + 2 dioxygen + NADPH  (intracellular)
   Genes: MetaCyc_GCVQ_1707_MONOMER

111. MNXR62051_i, EC 1.7.2.1
   H2O + nitric oxide + ferricytochrome c <-> 2 H(+) + nitrite + a reduced c-type cytochrome  (intracellular)
   Genes: MetaCyc_GCVQ_666_MONOMER

112. MNXR61914_i, EC 1.9.3.1
   2 H2O + 4 ferricytochrome c <-> 4 a reduced c-type cytochrome + dioxygen  (intracellular)
   Genes: MetaCyc_GCVQ_5148_MONOMER or MetaCyc_GCVQ_5149_MONOMER or MetaCyc_GCVQ_4360_MONOMER or MetaCyc_GCVQ_440_MONOMER or MetaCyc_GCVQ_1871_MONOMER or MetaCyc_GCVQ_1873_MONOMER or MetaCyc_GCVQ_2521_MONOMER or MetaCyc_GCVQ_2524_MONOMER or MetaCyc_GCVQ_5150_MONOMER or MetaCyc_GCVQ_3073_MONOMER or MetaCyc_GCVQ_4364_MONOMER or MetaCyc_GCVQ_1968_MONOMER

113. MNXR61471_i, EC 1.7.2.2
   7 H(+) + nitrite + 6 a reduced c-type cytochrome <-> NH4(+) + 2 H2O + 6 ferricytochrome c  (intracellular)
   Genes: MetaCyc_GCVQ_666_MONOMER

114. MNXR63083_i, EC 1.7.2.-
   3 H(+) + a reduced c-type cytochrome + nitric oxide <-> ferricytochrome c + hydroxylamine  (intracellular)

115. MNXR61976_i, EC 1.7.2.-
   H2O + 2 ferricytochrome c + hydroxylamine <-> 5 H(+) + nitrite + 2 a reduced c-type cytochrome  (intracellular)

116. MNXR63084_i
   a reduced c-type cytochrome + an oxidized cytochrome c554 <-> a reduced cytochrome c554 + ferricytochrome c  (intracellular)

117. MNXR61449_i, EC 1.10.2.2
   2 a reduced c-type cytochrome + L-glutamine residue <-> an ubiquinol + 2 ferricytochrome c  (intracellular)
   Genes: MetaCyc_GCVQ_2345_MONOMER

118. MNXR63948_i, EC 1.3.5.2, 1.3.99.11
   (S)-dihydroorotate + L-glutamine residue <-> an ubiquinol + orotate  (intracellular)
   Genes: MetaCyc_GCVQ_2926_MONOMER or MetaCyc_GCVQ_3526_MONOMER

119. MNXR21696_i, EC 2.1.1.64
   H(+) + an ubiquinol + S-adenosyl-L-homocysteine <-> S-adenosyl-L-methionine + a demethylated ubiquinol  (intracellular)
   Genes: MetaCyc_GCVQ_2630_MONOMER

120. MNXR57577_i, EC 4.1.99.17
   3 H(+) + 5'-deoxyadenosine + formate + L-methionine zwitterion + 4-amino-2-methyl-5-phosphonatomethylpyrimidine(2-) + carbon monoxide <-> S-adenosyl-L-methionine + 5-amino-1-(5-phosphonato-D-ribosyl)imidazol-3-ium  (intracellular)
   Genes: MetaCyc_GCVQ_2986_MONOMER

121. MNXR57541_i, EC 2.1.1.221
   H(+) + S-adenosyl-L-homocysteine + N1-methylguanine9 in tRNA <-> guanine9 in tRNA + S-adenosyl-L-methionine  (intracellular)
   Genes: MetaCyc_GCVQ_3926_MONOMER

122. MNXR57540_i, EC 2.1.1.228
   H(+) + S-adenosyl-L-homocysteine + N1-methylguanine37 in tRNA <-> guanine37 in tRNA + S-adenosyl-L-methionine  (intracellular)
   Genes: MetaCyc_GCVQ_3926_MONOMER

123. S-adenosyl-L-methionine:fluoride adenosyltransferase, EC 2.5.1.63
   5'-deoxy-5'-fluoroadenosine + L-methionine zwitterion <-> S-adenosyl-L-methionine + fluoride  (intracellular)

124. MNXR20899_i, EC 1.14.12.13
   H(+) + NADH(2-) + dioxygen + 2-fluorobenzoate <-> CO(2) + catechol + NAD(+) + fluoride  (intracellular)
   Genes: MetaCyc_GCVQ_1191_MONOMER

125. MNXR20900_i, EC 1.14.12.13
   H(+) + NADH(2-) + 2-bromobenzoate + dioxygen <-> CO(2) + catechol + NAD(+) + bromide  (intracellular)
   Genes: MetaCyc_GCVQ_1191_MONOMER

126. MNXR63176_i, EC 1.14.12.13
   H(+) + NADH(2-) + dioxygen + 2-halobenzoate <-> CO(2) + catechol + halide + NAD(+)  (intracellular)
   Genes: MetaCyc_GCVQ_1191_MONOMER

127. MNXR61477_i, EC 3.8.1.10, 3.8.1.2
   H2O + an (S)-2-haloacid <-> (R)-2-hydroxyacid + halide  (intracellular)
   Genes: MetaCyc_GCVQ_5011_MONOMER

128. MNXR20901_i, EC 1.14.12.13
   H(+) + NADH(2-) + 2-iodobenzoate + dioxygen <-> CO(2) + iodide + catechol + NAD(+)  (intracellular)

129. catechol:oxygen oxidoreductase, EC 1.10.3.1, 1.14.18.1
   2 H2O + 2 1,2-benzoquinone <-> 2 catechol + dioxygen  (intracellular)
   Genes: MetaCyc_GCVQ_4686_MONOMER

130. MNXR22215_i
   2 Fe(2+) + 2 dioxygen <-> 2 Fe(3+) + 2 superoxide  (intracellular)

131. MNXR62621_i
   H(+) + Fe(2+) + hydrogen peroxide <-> Fe(3+) + H2O + hydroxyl  (intracellular)

132. MNXR62372_i
   H(+) + 8-oxo-dGTP <-> dGTP(3-) + hydroxyl  (intracellular)

133. MNXR62371_i
   H(+) + 8-oxo-GTP <-> GTP + hydroxyl  (intracellular)

134. MNXR24366_i
   H2O + dGTP(3-) + an oxidized flavodoxin <-> a reduced flavodoxin + GTP  (intracellular)

135. MNXR20356_i, EC 1.18.1.2
   H(+) + an oxidized flavodoxin + NADPH <-> a reduced flavodoxin + NADP(+)  (intracellular)
   Genes: MetaCyc_GCVQ_669_MONOMER

136. MNXR24364_i
   H2O + an oxidized flavodoxin + dUTP(3-) <-> UTP (3-) + a reduced flavodoxin  (intracellular)